De Novo Triacylglycerol Biosynthesis TG(22:0/i-22:0/i-14:0) (SMP0036788, PW037690)

Organism: Homo sapiens
Category: Metabolic

Description
A triglyceride (TG, triacylglycerol, TAG, or triacylglyceride) is an ester derived from glycerol and three fatty acids. Triglycerides are the main constituents of body fat in humans and other animals, as well as vegetable fat. They are also present in the blood to enable the bidirectional transference of adipose fat and blood glucose from the liver, and are a major component of human skin oils. (Wikipedia) De novo biosynthesis of triglycerides is also known as the phosphatidic acid pathway, and it is mainly associated with the liver and adipose tissue. All membrane-localized enzymes are coloured dark green in the image. First, dihydroxyacetone phosphate (or glycerone phosphate) from glycolysis is used by the cytosolic enzyme glycerol-3-phosphate dehydrogenase [NAD(+)] to synthesize sn-glycerol 3-phosphate. Second, the mitochondrial outer membrane enzyme glycerol-3-phosphate acyltransferase esterifies an acyl-group to the sn-1 position of sn-glycerol 3-phosphate to form 1-acyl-sn-glycerol 3-phosphate (lysophosphatidic acid or LPA). The next three steps are localized to the endoplasmic reticulum membrane. The enzyme 1-acyl-sn-glycerol-3-phosphate acyltransferase converts LPA into phosphatidic acid (1,2-diacyl-sn-glycerol 3-phosphate) by esterifying an acyl-group to the sn-2 position of the glycerol backbone. Next, magnesium-dependent phosphatidate phosphatase catalyzes the conversion of phosphatidic acid into diacylglycerol. Last, the enzyme diacylglycerol O-acyltransferase synthesizes triacylglycerol from diacylglycerol and a fatty acyl-CoA.

Proteins
Glycerol-3-phosphate acyltransferase 1, mitochondrial (GPAM, Q9HCL2); Glycerol-3-phosphate dehydrogenase [NAD(+)], cytoplasmic (GPD1, P21695); 1-acyl-sn-glycerol-3-phosphate acyltransferase alpha (AGPAT1, Q99943); Diacylglycerol O-acyltransferase 1 (DGAT1, O75907); Phosphatidate phosphatase LPIN1 (LPIN1, Q14693)

Metabolites
Coenzyme A; DG(22:0/i-22:0/0:0); Dihydroxyacetone phosphate; Docosanoyl-CoA; Glycerol 3-phosphate; Hydrogen Ion; Isodocosanoyl-CoA; Isotetradecanoyl-CoA; LPA(22:0/0:0); NAD; NADH; PA(22:0/i-22:0); Phosphate; TG(22:0/i-22:0/i-14:0); Water

Reactions
1. NADH + Dihydroxyacetone phosphate + Hydrogen Ion => NAD + Glycerol 3-phosphate; catalyst: Glycerol-3-phosphate dehydrogenase [NAD(+)], cytoplasmic (GPD1)
2. Docosanoyl-CoA + Glycerol 3-phosphate => Coenzyme A + LPA(22:0/0:0); catalyst: Glycerol-3-phosphate acyltransferase 1, mitochondrial (GPAM)
3. Isodocosanoyl-CoA + LPA(22:0/0:0) => Coenzyme A + PA(22:0/i-22:0); catalyst: 1-acyl-sn-glycerol-3-phosphate acyltransferase alpha (AGPAT1)
4. Water + PA(22:0/i-22:0) => Phosphate + DG(22:0/i-22:0/0:0); catalyst: Phosphatidate phosphatase LPIN1 (LPIN1)
5. Isotetradecanoyl-CoA + DG(22:0/i-22:0/0:0) => Coenzyme A + TG(22:0/i-22:0/i-14:0); catalyst: Diacylglycerol O-acyltransferase 1 (DGAT1)

Linked pathways
Glycolysis via Dihydroxyacetone phosphate

References
PMID 18238778, PMID 21873652, PMID 16214399, PMID 8944226, PMID 24549054, PMID 7772607, PMID 14702039, PMID 17974005